AGORA2 Lactobacillus acidophilus La 14: Starch and sucrose metabolism
Organism: Lactobacillus acidophilus La 14
20 reactions and 24 genes.
Reactions are grouped by the subsystem they have in other AGORA2 strains.

1. 1,4-beta-D-Glucan glucohydrolase, EC 3.2.1.21
   cellobiose + Water → 2 D-glucose  (cytoplasm)
   Genes: LA14_RS04540 or SO785_RS02070 or LA14_RS04485 or SO785_RS01530 or LA14_RS06755 or SO785_RS04250 or SO785_RS01085

2. beta-glucosidase (methyl-alpha-D-glucoside), EC 3.2.1.21
   Water + alpha-Methyl-D-glucoside ⇌ D-glucose + methanol  (cytoplasm)
   Genes: SO785_RS04250 or SO785_RS01085 or LA14_RS04540 or SO785_RS02070 or LA14_RS04485 or SO785_RS01530 or LA14_RS06755

3. beta-glucosidase, EC 3.2.1.21
   Water + beta-Methylglucoside ⇌ D-glucose + methanol  (cytoplasm)
   Genes: LA14_RS06755 or SO785_RS01530 or LA14_RS04485 or LA14_RS04540 or SO785_RS02070 or SO785_RS01085 or SO785_RS04250

4. Maltose phosphorylase, EC 2.4.1.8
   Maltose + hydrogenphosphate ⇌ beta D-Glucose 1-phosphate + D-glucose  (cytoplasm)
   Genes: (LA14_RS09220 and (LA14_RS09220 or SO785_RS09245)) or WP_011254406.1

5. alpha,alpha-Trehalose:orthophosphate beta-D-glucosyltransferase, EC 2.4.1.64
   hydrogenphosphate + Trehalose ⇌ beta D-Glucose 1-phosphate + D-glucose  (cytoplasm)
   Genes: (LA14_RS09220 or SO785_RS09245) and LA14_RS09220

6. Sucrose:sucrose 1F-beta-D-fructosyltransferase
   2 Sucrose ⇌ 1F-beta-D-Fructosylsucrose + D-glucose  (cytoplasm)
   Genes: LA14_RS02735 or SO785_RS06045

7. Maltodextrin glucosidase (dextrin), EC 3.2.1.20
   Dextrin + 5 Water → 6 D-glucose  (cytoplasm)
   Genes: LA14_RS09230 or SO785_RS09235

8. beta-fructofuranosidase, EC 3.2.1.26
   Water + Sucrose 6-phosphate → D-Fructose + D-Glucose 6-phosphate  (cytoplasm)

9. glycogen synthase (ADPGlc), EC 2.4.1.21
   ADP alpha-D-glucoside(2-) → ADP + Glycogen + proton  (cytoplasm)
   Genes: LA14_RS03560

10. glycogen phosphorylase
   Glycogen + hydrogenphosphate → D-Glucose 1-phosphate  (cytoplasm)
   Genes: SO785_RS05220 or LA14_RS03565

11. 3 phospho D glyceroyl phosphate alpha D glucose 1 phosphate 6 phosphotransferase
   3-Phospho-D-glyceroyl phosphate + D-Glucose 1-phosphate ⇌ 3-Phospho-D-glycerate + Alpha-D-Glucose 1,6-bisphosphate  (cytoplasm)
   Genes: LA14_RS04870

12. Isomaltose 6-alpha-D-glucanohydrolase, EC 3.2.1.10
   Water + Isomaltose, Brachiose → 2 D-glucose  (cytoplasm)
   Genes: SO785_RS09235 or LA14_RS09230

13. maltose-6-phosphate hydrolase, EC 3.2.1.122
   Water + Maltose 6-phosphate → D-Glucose 6-phosphate + D-glucose  (cytoplasm)
   Genes: LA14_RS08335 or SO785_RS00505

14. Maltodextrin glucosidase (maltoheptaose), EC 3.2.1.1
   Water + maltoheptaose → D-glucose + Maltohexaose  (cytoplasm)
   Genes: LA14_RS09230 or SO785_RS09235

15. Maltodextrin glucosidase (maltohexaose), EC 3.2.1.1
   Water + Maltohexaose → D-glucose + maltopentaose  (cytoplasm)
   Genes: SO785_RS09235 or LA14_RS09230

16. Maltodextrin glucosidase (maltopentaose), EC 3.2.1.1
   Water + maltopentaose → D-glucose + Maltotetraose  (cytoplasm)
   Genes: LA14_RS09230 or SO785_RS09235

17. Maltodextrin glucosidase (maltotetraose), EC 3.2.1.1
   Water + Maltotetraose → D-glucose + maltotriose  (cytoplasm)
   Genes: LA14_RS09230 or SO785_RS09235

18. Maltodextrin Glucosidase (Maltotriose), EC 3.2.1.20
   Water + maltotriose → D-glucose + Maltose  (cytoplasm)
   Genes: LA14_RS09230 or SO785_RS09235

19. Alpha-Glucosidase, EC 3.2.1.20
   Water + Maltose → 2 D-glucose  (cytoplasm)
   Genes: SO785_RS09235 or LA14_RS09230 or SO785_RS08010 or WP_011254583.1 or LA14_RS00715

20. trehalose-6-phosphate hydrolase, EC 3.2.1.93
   Water + alpha,alpha-Trehalose 6-phosphate → D-Glucose 6-phosphate + D-glucose  (cytoplasm)
   Genes: LA14_RS05145